SRR9220031.asm1 (Gibbons-Lab/2021_microbiome_course_data): genome-scale metabolic model of an organism or community that the file does not name
File SRR9220031.asm1.xml.gz in the GitHub repository Gibbons-Lab/2021_microbiome_course_data.
Description: This model was built with CarveMe version 1.5.1

The model has 2196 reactions, 1397 metabolites and 554 genes. Metabolites by compartment: cytosol 964, extracellular space 220, periplasm 213.
The model file names no subsystems; reactions are grouped by the subsystem or pathway that their identifiers have in BiGG, VMH, KEGG or MetaCyc, so a group may be only a fragment of its pathway.

Subsystems (reactions, genes):
- Exchange and demand reactions: 220, 0
- Transport, Inner Membrane: 201, 99
- Transport: 161, 107
- Alternate Carbon Metabolism: 109, 81
- Cofactor and Prosthetic Group Biosynthesis: 104, 69
- Glycerophospholipid metabolism: 95, 10
- Nucleotide Salvage Pathway: 83, 44
- PHAs Metabolism: 73, 1
- Transport, Outer Membrane Porin: 72, 1
- Fatty Acid Metabolism: 65, 12
- Cell Envelope Biosynthesis: 48, 24
- Reactions with no subsystem: 45, 28
- Transport, extracellular: 45, 28
- Inorganic Ion Transport and Metabolism: 44, 37
- Amino Acid Metabolism: 40, 24
- Membrane Lipid Metabolism: 34, 4
- Arginine and proline metabolism: 32, 20
- Methionine Metabolism: 30, 19
- Purine and Pyrimidine Biosynthesis: 28, 32
- Glycolysis / Gluconeogenesis: 23, 24
- Tyrosine, Tryptophan, and Phenylalanine Metabolism: 22, 24
- Valine, leucine, and isoleucine metabolism: 19, 17
- Amino acids and related molecules: 17, 10
- Transport, Outer Membrane: 16, 0
- Threonine and Lysine Metabolism: 16, 20
- Histidine metabolism: 16, 14
- Cofactor and Prosthetic Group Metabolism: 16, 15
- Nucleotide Metabolism: 15, 15
- Alternate Carbon and Nitrogen source, Amines and Polyamines Metabolism: 15, 3
- Pyruvate metabolism: 14, 17
- Oxidative Phosphorylation: 14, 17
- Pentose phosphate pathway: 14, 12
- Murein Recycling: 13, 9
- Cysteine Metabolism: 13, 14
- Butanoate metabolism: 13, 8
- Citric Acid Cycle: 13, 17
- Starch and sucrose metabolism: 13, 13
- Folate Metabolism: 13, 13
- Purine metabolism: 12, 9
- ATP-driven transport: 12, 15
- Glycine and Serine Metabolism: 11, 15
- Xenobiotic tolerance: 10, 1
- Glycine, serine and threonine metabolism: 9, 8
- Carbohydrates and related molecules: 9, 5
- Polyprenyl Metabolism: 8, 3
- Metabolite Repair: 8, 1
- Nucleotides and nucleic acids: 8, 3
- Alanine and Aspartate Metabolism: 7, 12
- Secondary transporters: 7, 4
- Fatty acid activation: 7, 6
- Lipid Metabolism: 7, 3
- Glutamate metabolism: 7, 13
- Fructose and mannose metabolism: 6, 6
- Nitrogen metabolism: 6, 3
- Iron uptake and metabolism: 6, 3
- Transport, ABC system: 5, 9
- Lysine metabolism: 5, 4
- Aromatic Compound degradation: 5, 2
- Folate biosynthesis: 5, 3
- Glyoxylate Metabolism: 5, 3
- Carbohydrate Metabolism: 5, 2
- Valine, leucine and isoleucine degradation: 5, 4
- Murein Biosynthesis: 5, 4
- Transport of unknown mechanism: 4, 0
- Thiamine metabolism: 4, 2
- Redox Metabolism: 4, 5
- Methylglyoxal Metabolism: 4, 11
- Transport, solvent extrusion: 4, 2
- Pyrimidine metabolism: 4, 3
- Glyoxylate and dicarboxylate metabolism: 4, 4
- Sterol Biosynthesis: 4, 1
- Fatty acid synthesis: 4, 1
- Xylan Metabolism: 4, 2
- Vitamins and Cofactor Biosynthesis: 4, 1
- Anaplerotic Reactions: 4, 5
- Central Metabolism: 3, 3
- Ubiquinone and other terpenoid-quinone biosynthesis: 3, 0
- Alanine, aspartate and glutamate metabolism: 3, 2
- Pentose and glucuronate interconversions: 3, 2
- Amino acid metabolism: Valine, Leucine and Isoleucine biosynthesis: 3, 3
- Riboflavin metabolism: 3, 2
- Nucleotides: 3, 1
- Purine metabolism (De novo): 3, 4
- Tryptophan metabolism: 3, 5
- Nicotinate and nicotinamide metabolism: 3, 2
- NAD Metabolism: 3, 2
- Lipids: 3, 1
- Fatty Acid Degradation: 3, 7
- Phosphate and sulfur: 3, 0
- PEP-dependent transporter: 3, 2
- Galactose metabolism: 3, 2
- Cell Wall/Membrane/Envelope Metabolism: 3, 2
- Selenoamino acid metabolism: 2, 2
- Lysine biosynthesis: 2, 2
- Stickland Reaction: 2, 2
- Glycerolipid metabolism: 2, 7
- Lysine degradation: 2, 0
- Other Amino Acid Metabolism: 2, 3
- Membrane bioenergetics: 2, 1
- One carbon pool by folate: 2, 1
- Alternate Carbon, Ascorbate and Aldarate Metabolism: 2, 1
- Energy Production and Conversion: 2, 1
- Cholesterol metabolism: 2, 2
- Glucan Metabolism: 2, 2
- Mannan Metabolism: 2, 0
- Terpenoid backbone biosynthesis: 2, 1
- Inositol phosphate metabolism: 2, 1
- Propanoate metabolism: 2, 2
- Sulfur metabolism: 2, 0
- Channel-type facilitator: 2, 1
- Biomass and maintenance functions: 2, 1
- Vitamin B6 metabolism: 2, 1
- TCA cycle: 2, 3
- Gluconeogenesis: 2, 1
- Phosphonate and phosphate metabolism: 2, 1
- Inorganic polyphosphates metabolism: 2, 1
- Aminosugar metabolism: 2, 3
- 1 2 Propanediol Catabolism: 1, 0
- Pantothenate and CoA biosynthesis: 1, 0
- Urea cycle and metabolism of amino groups: 1, 1
- Aromatic Acid Breakdown: 1, 1
- Aminosugars metabolism: 1, 1
- Alternate Carbon, Butanediol Metabolism: 1, 1
- Pyruvate Met: 1, 1
- aminophosphonate metabolism: 1, 0
- Coenzymes and prosthetic groups: 1, 1
- Amino acid metabolism: Cysteine and Methionine metabolism: 1, 1
- IMP Biosynthesis: 1, 2
- Phenylalanine, tyrosine and tryptophan biosynthesis: 1, 2
- beta-Alanine metabolism: 1, 1
- Cofactor and Prosthetic Group Biosynthesis, Pantothenate and CoA Biosynthesis: 1, 1
- Cell Envelope Biosynthesis, Cellulose Metabolism: 1, 1
- Other function: 1, 1
- Carbon metabolism: 1, 0
- Alternate Carbon and Nitrogen source, Ectoine Metabolism: 1, 1
- Alternate Carbon and Nitrogen source, D Amino acids Metabolism: 1, 0
- Pyrimidine catabolism: 1, 2
- Methionine Salvage: 1, 0
- Glutathione metabolism: 1, 1
- Phenylacetyl-CoA pathway: 1, 1
- Sulfite metabolism: 1, 0
- Citrate cycle (TCA cycle): 1, 1
- Fatty acid elongation: 1, 1
- L-alpha-aminoadipic acid (L-AAA) biosynthesis: 1, 0
- Laminarine Metabolism: 1, 2
- Alternate Carbon: 1, 1
- Other: 1, 0
- NO3 transport: 1, 0
- Nitrite metabolism: 1, 1
- ORN transport: 1, 1
- Glycolysis: 1, 0
- Phenylalanine metabolism: 1, 0
- Pyruvate metabolism/TCA Reactions: 1, 1
- Calvin cycle/Pentose phosphate pathway: 1, 1
- Translation: 1, 2
- Raffinose Metabolism: 1, 1
- Alternate Carbon source: 1, 1
- Oxidoreduction of electron transfer metabolites: 1, 1
- Thiamin Biosynthesis: 1, 1
- Peptidoglycan Metabolism: 1, 1

Biomass reaction Biomass reaction: 0.000223 10-Formyltetrahydrofolate + 0.513689 L-Alanine + 0.000223 S-Adenosyl-L-methionine + 0.295792 L-Arginine + 0.241055 L-Asparagine + 0.241055 L-Aspartate + 54.1248 ATP + 0.005205 Calcium + 0.005205 Chloride + 0.000576 Coenzyme A + 0.0001 Co2+ + 0.133508 CTP + 0.000709 Copper + 0.09158 L-Cysteine + 0.026166 DATP + 0.027017 DCTP + 0.027017 DGTP + 0.026166 DTTP + 0.000223 Flavin adenine dinucleotide oxidized + 0.006715 Fe2+ + 0.007808 Iron (Fe3+) + 0.26316 L-Glutamine + 0.26316 L-Glutamate + 0.612638 Glycine + 0.215096 GTP + 48.6015 H2O + 0.094738 L-Histidine + 0.290529 L-Isoleucine + 0.195193 Potassium + 0.450531 L-Leucine + 0.343161 L-Lysine + 0.153686 L-Methionine + 0.008675 Magnesium + 0.000223 5,10-Methylenetetrahydrofolate + 0.000691 Manganese + 0.0001 Menaquinol 8 + 0.001831 Nicotinamide adenine dinucleotide + 0.000447 Nicotinamide adenine dinucleotide phosphate + 0.185265 L-Phenylalanine + 0.221055 L-Proline + 0.000223 Pyridoxal 5'-phosphate + 0.000223 Riboflavin C17H20N4O6 + 0.215792 L-Serine + 0.004338 Sulfate + 0.000223 5,6,7,8-Tetrahydrofolate + 0.000223 Thiamine diphosphate + 0.253687 L-Threonine + 0.056843 L-Tryptophan + 0.137896 L-Tyrosine + 0.1 Undecaprenyl-diphospho-N-acetylmuramoyl-(N-acetylglucosamine)-L-ala-D-glu-meso-2,6-diaminopimeloyl-D-ala-D-ala + 0.144104 UTP + 0.423162 L-Valine + 0.000341 Zinc => 53.95 ADP + 53.95 H+ + 53.9457 Phosphate + 0.773903 Diphosphate